fwgem Ectocarpus sp6 SP: L-isoleucine biosynthesis II
Organism: Ectocarpus
3 reactions and 7 genes.

1. 2-aceto-2-hydroxy-butyrate synthase
   H+ + pyruvate + 2-oxobutanoate => (S)-2-aceto-2-hydroxybutanoate + CO2  (cytosol)
   Genes: (Ecto_sp6_S_contig202_6357_1) or (Ecto_sp6_S_contig39_11177_1)

2. L-Isoleucine:2-oxoglutarate aminotransferase
   L-isoleucine + 2-oxoglutarate <=> L-glutamate + (3S)-3-methyl-2-oxopentanoate  (cytosol)
   Genes: (Ecto_sp6_S_contig20_6207_1) or (Ecto_sp6_S_contig20_6203_1) or (Ecto_sp6_S_contig20_6206_1) or (Ecto_sp6_S_contig2_6024_1) or (Ecto_sp6_S_contig20_6206_1 and Ecto_sp6_S_contig20_6203_1)

3. 2,3-Dihydroxy-3-methylvalerate dehydratase
   (R)-2,3-dihydroxy-3-methylpentanoate => (3S)-3-methyl-2-oxopentanoate + H2O  (cytosol)
   Genes: Ecto_sp6_S_contig38_10874_1

Genes: Ecto_sp6_S_contig202_6357_1, Ecto_sp6_S_contig39_11177_1, Ecto_sp6_S_contig20_6207_1, Ecto_sp6_S_contig20_6203_1, Ecto_sp6_S_contig20_6206_1, Ecto_sp6_S_contig2_6024_1, Ecto_sp6_S_contig38_10874_1